Path2Models BMID000000140209: Tyrosine metabolism
Organism: Frankia sp. (strain EuI1c)
12 reactions and 44 genes.
The model assigns no subsystems; reactions are grouped by the KEGG pathway of their KEGG reaction, so a group may be only a fragment of its pathway. Arrows are two-way because the pipeline did not curate directions.

1. Succinate-semialdehyde:NADP+ oxidoreductase (MNXR4910_i), EC 1.2.1.16, 1.2.1.79
   2 H(+) + succinate(2-) + NADPH <-> 4-oxobutanoate + H2O + NADP(+)  (intracellular)
   Genes: FraEuI1c_3976 or FraEuI1c_5774 or MetaCyc_GHN6_6502_MONOMER or MetaCyc_GHN6_3339_MONOMER

2. Succinate-semialdehyde:NAD+ oxidoreductase (MNXR4909_i), EC 1.2.1.16, 1.2.1.24
   2 H(+) + NADH(2-) + succinate(2-) <-> 4-oxobutanoate + H2O + NAD(+)  (intracellular)
   Genes: FraEuI1c_3976 or FraEuI1c_5774 or MetaCyc_GHN6_4009_MONOMER

3. 3,4-dihydroxyphenylethyleneglycol:NAD+ oxidoreductase (MNXR111_i), EC 1.1.1.1
   3,4-dihydroxyphenylethyleneglycol + NAD(+) <-> H(+) + NADH(2-) + 3,4-dihydroxymandelaldehyde  (intracellular)
   Genes: FraEuI1c_1885 or FraEuI1c_1930 or FraEuI1c_3326 or FraEuI1c_3514 or FraEuI1c_4356 or FraEuI1c_5104 or FraEuI1c_5462 or FraEuI1c_5990 or FraEuI1c_6870 or MetaCyc_GHN6_1909_MONOMER or MetaCyc_GHN6_1954_MONOMER or MetaCyc_GHN6_2137_MONOMER or MetaCyc_GHN6_2565_MONOMER or MetaCyc_GHN6_2940_MONOMER or MetaCyc_GHN6_3096_MONOMER or MetaCyc_GHN6_3523_MONOMER or MetaCyc_GHN6_3693_MONOMER or MetaCyc_GHN6_3934_MONOMER or MetaCyc_GHN6_4108_MONOMER or MetaCyc_GHN6_4389_MONOMER or MetaCyc_GHN6_4645_MONOMER or MetaCyc_GHN6_5087_MONOMER or MetaCyc_GHN6_5141_MONOMER or MetaCyc_GHN6_5286_MONOMER or MetaCyc_GHN6_5351_MONOMER or MetaCyc_GHN6_5420_MONOMER or MetaCyc_GHN6_6453_MONOMER or MetaCyc_GHN6_6501_MONOMER or MetaCyc_GHN6_6530_MONOMER or MetaCyc_GHN6_7125_MONOMER

4. 4-Hydroxyphenylethanol:NAD+ oxidoreductase (MNXR15629_i), EC 1.1.1.1, 1.1.1.90
   H(+) + NADH(2-) + (4-hydroxyphenyl)acetaldehyde <-> 2-(4-hydroxyphenyl)ethanol + NAD(+)  (intracellular)
   Genes: FraEuI1c_5052 or MetaCyc_GHN6_1909_MONOMER or MetaCyc_GHN6_1954_MONOMER or MetaCyc_GHN6_2137_MONOMER or MetaCyc_GHN6_2565_MONOMER or MetaCyc_GHN6_2940_MONOMER or MetaCyc_GHN6_3096_MONOMER or MetaCyc_GHN6_3523_MONOMER or MetaCyc_GHN6_3693_MONOMER or MetaCyc_GHN6_3934_MONOMER or MetaCyc_GHN6_4108_MONOMER or MetaCyc_GHN6_4389_MONOMER or MetaCyc_GHN6_4645_MONOMER or MetaCyc_GHN6_5087_MONOMER or MetaCyc_GHN6_5141_MONOMER or MetaCyc_GHN6_5286_MONOMER or MetaCyc_GHN6_5351_MONOMER or MetaCyc_GHN6_5420_MONOMER or MetaCyc_GHN6_6453_MONOMER or MetaCyc_GHN6_6501_MONOMER or MetaCyc_GHN6_6530_MONOMER or MetaCyc_GHN6_7125_MONOMER

5. 3-Maleylpyruvate cis-trans-isomerase (MNXR15471_i), EC 5.2.1.2, 5.2.1.4
   3-maleylpyruvate <-> 3-fumarylpyruvate  (intracellular)
   Genes: FraEuI1c_0031 or MetaCyc_GHN6_33_MONOMER

6. Tyramine:oxygen oxidoreductase(deaminating)(flavin-containing) (MNXR5174_i), EC 1.4.3.21, 1.4.3.22, 1.4.3.4, 1.4.3.6, 1.4.9.2
   H2O + dioxygen + tyramine <-> NH4(+) + hydrogen peroxide + (4-hydroxyphenyl)acetaldehyde  (intracellular)
   Genes: FraEuI1c_0778

7. 4-(2-Aminoethyl)-1,2-benzenediol:oxygen oxidoreductase(deaminating)(flavin-containing) (MNXR222_i), EC 1.4.3.21, 1.4.3.4, 1.4.3.6, 1.4.9.2
   H2O + dopamine + dioxygen <-> 3,4-dihydroxyphenylacetaldehyde + NH4(+) + hydrogen peroxide  (intracellular)
   Genes: FraEuI1c_0778

8. L-Tyrosine:oxygen oxidoreductase (deaminating) (MNXR14134_i), EC 1.4.3.2
   H(+) + H2O + dioxygen + L-tyrosine zwitterion <-> H(+) + NH4(+) + 3-(4-hydroxyphenyl)pyruvate + hydrogen peroxide  (intracellular)
   Genes: FraEuI1c_4992

9. L-tyrosine:2-oxoglutarate aminotransferase (MNXR32524_i), EC 2.6.1.1, 2.6.1.5, 2.6.1.57, 2.6.1.9
   2-oxoglutarate + L-tyrosine zwitterion <-> 3-(4-hydroxyphenyl)pyruvate + L-glutamate  (intracellular)
   Genes: FraEuI1c_4992

10. L-tyrosine:pyruvate aminotransferase (MNXR18726_i), EC 2.6.1.58
   pyruvate + L-tyrosine zwitterion <-> 3-(4-hydroxyphenyl)pyruvate + L-alanine zwitterion  (intracellular)
   Genes: FraEuI1c_4992

11. R03943 (MNXR41372_i), EC 2.1.1.-
   H(+) + S-adenosyl-L-homocysteine + Hordenine <-> S-adenosyl-L-methionine + N-methyltyraminium  (intracellular)
   Genes: FraEuI1c_5873

12. 4-fumarylacetoacetate fumarylhydrolase (MNXR2339_i), EC 3.7.1.2
   H2O + 4-fumarylacetoacetate(2-) <-> H(+) + acetoacetate + fumarate(2-)  (intracellular)
   Genes: MetaCyc_GHN6_431_MONOMER or MetaCyc_GHN6_2747_MONOMER or MetaCyc_GHN6_5735_MONOMER